A KEGG organism pathway
Organism: Janthinobacterium sp. B9-8 (Prokaryotes > Bacteria > Betaproteobacteria > Janthinobacterium)
Derived from the reference map by orthology, which does not show that the pathway is active here.

Genes
* VN23_15005: endonuclease III [K10773; EC 3.2.2.-, 4.2.99.18]
* VN23_06020: uracil-DNA glycosylase [K03648; EC 3.2.2.27]
* VN23_02050: A/G-specific adenine glycosylase [K03575; EC 3.2.2.31]
* VN23_17615: 5-hydroxymethyluracil DNA glycosylase [K10563; EC 3.2.2.23, 4.2.99.18]
* VN23_05675: DNA-3-methyladenine glycosylase [K01247; EC 3.2.2.21]
* VN23_09670: 3-methyladenine DNA glycosylase 2 [K13529; EC 3.2.2.21]
* VN23_00990: DNA-3-methyladenine glycosylase [K01246; EC 3.2.2.20]
* VN23_09540: hypothetical protein [K21929; EC 3.2.2.27]
* VN23_11395: exodeoxyribonuclease III [K01142; EC 3.1.11.2]
* VN23_17920: DNA-(apurinic or apyrimidinic site) lyase [K01142; EC 3.1.11.2]
* VN23_18130: DNA polymerase I [K02335; EC 2.7.7.7]
* VN23_08845: single-stranded-DNA-specific exonuclease RecJ [K07462; EC 3.1.-.-]
* VN23_03215: DNA ligase (NAD(+)) LigA [K01972; EC 6.5.1.2]

The pathway described above: Base excision repair - Janthinobacterium sp. B9-8
KEGG pathway jab03410
Class: Genetic Information Processing > Replication and repair

Base excision repair (BER) is the predominant DNA damage repair pathway for the processing of small base lesions, derived from oxidation and alkylation damages. BER is normally defined as DNA repair initiated by lesion-specific DNA glycosylases and completed by either of the two sub-pathways: short-patch BER where only one nucleotide is replaced and long-patch BER where 2-13 nucleotides are replaced. Each sub-pathway of BER relies on the formation of protein complexes that assemble at the site of the DNA lesion and facilitate repair in a coordinated fashion. This process of complex formation appears to provide an increase in specificity and efficiency to the BER pathway, thereby facilitating the maintenance of genome integrity by preventing the accumulation of highly toxic repair intermediates.
